One subsystem of EMBL GEMs Conexibacter woesei Iso977N, a genome-scale metabolic model of Conexibacter woesei Iso977N: 99 reactions and 78 genes.
The model file names no subsystems; reactions are grouped by the subsystem or pathway that their identifiers have in BiGG, VMH, KEGG or MetaCyc, so a group may be only a fragment of its pathway.

reaction | equation | compartment | EC | gene rule | PMID
Adenylate kinase | AMP + ATP <=> 2 ADP | cytosol | 2.7.4.3 | WP_081690589.1 | -
Adentylate kinase (GTP) | AMP + GTP <=> ADP + GDP | cytosol | 2.7.4.4 | WP_081690589.1 | -
Adenylate cyclase | ATP => CAMP + Diphosphate | cytosol | 4.6.1.1 | WP_027007314.1 or WP_027007834.1 or WP_051223185.1 or WP_081690985.1 | -
3',5'-cyclic-nucleotide phosphodiesterase | CAMP + H2O => AMP + H+ | cytosol | 3.1.4.53 | WP_051222727.1 | -
Ap4A synthetase | 2 ATP + H+ => P1,P4-Bis(5'-adenosyl) tetraphosphate + Diphosphate | cytosol | 2.7.7 | WP_051222111.1 | -
Ap4A hydrolase | P1,P4-Bis(5'-adenosyl) tetraphosphate + H2O => 2 ADP + 2 H+ | cytosol | 3.6.1.41 | WP_035125911.1 | -
ATP amine hydrolysis (spontaneous) | ATP + H+ + H2O => ITP + Ammonium | cytosol | 3.5.4.18 | none (spontaneous) | -
Adentylate kinase (ITP) | AMP + ITP <=> ADP + IDP | cytosol | - | WP_081690589.1 | -
Nucleoside triphosphate pyrophosphorylase (itp) | H2O + ITP => H+ + IMP + Diphosphate | cytosol | 3.6.1.8 | WP_027006030.1 or WP_051223538.1 | -
5'-nucleotidase (IMP) | H2O + IMP => Inosine + Phosphate | cytosol | 3.1.3.5 | WP_051223811.1 | -
Purine-nucleoside phosphorylase (Inosine) | Inosine + Phosphate <=> Hypoxanthine + Alpha-D-Ribose 1-phosphate | cytosol | 2.4.2.15 | WP_027006328.1 | -
Hypoxanthine dehydrogenase | H2O + Hypoxanthine + NAD+ => H+ + NADH + Xanthine | cytosol | 1.17.1.4 | WP_027008167.1 or WP_035127852.1 or WP_081691148.1 | -
Purine-nucleoside phosphorylase (Xanthosine) | Phosphate + Xanthosine <=> Alpha-D-Ribose 1-phosphate + Xanthine | cytosol | 2.4.2.1 | WP_027006328.1 | -
Purine-nucleoside phosphorylase (Adenosine) | Adenosine + Phosphate <=> Adenine + Alpha-D-Ribose 1-phosphate | cytosol | 2.4.2.1 | WP_027006328.1 | -
Adenine deaminase | Adenine + H+ + H2O => Hypoxanthine + Ammonium | cytosol | 3.5.4.2 | WP_027005251.1 or WP_027005564.1 | -
Hypoxanthine phosphoribosyltransferase (Hypoxanthine) | Hypoxanthine + 5-Phospho-alpha-D-ribose 1-diphosphate => IMP + Diphosphate | cytosol | 2.4.2.8 | WP_027005227.1 or WP_027005837.1 | -
Purine-nucleoside phosphorylase (Deoxyinosine) | Deoxyinosine + Phosphate <=> 2-Deoxy-D-ribose 1-phosphate + Hypoxanthine | cytosol | 2.4.2.4 | WP_027006328.1 | -
Deoxyuridine phosphorylase | Deoxyuridine + Phosphate <=> 2-Deoxy-D-ribose 1-phosphate + Uracil | cytosol | 2.4.2.4 | WP_027006329.1 | -
Purine-nucleoside phosphorylase (Deoxyadenosine) | Deoxyadenosine + Phosphate <=> 2-Deoxy-D-ribose 1-phosphate + Adenine | cytosol | 2.4.2.1 | WP_027006328.1 | -
Purine-nucleoside phosphorylase (Deoxyguanosine) | Deoxyguanosine + Phosphate <=> 2-Deoxy-D-ribose 1-phosphate + Guanine | cytosol | 2.4.2.4 | WP_027006328.1 | -
Thymidine phosphorylase | Phosphate + Thymidine <=> 2-Deoxy-D-ribose 1-phosphate + Thymine | cytosol | 2.4.2.4 | WP_027006329.1 | -
Guanine deaminase | Guanine + H+ + H2O => Ammonium + Xanthine | cytosol | 3.5.4.3 | WP_027006761.1 | -
Xanthine dehydrogenase | H2O + NAD+ + Xanthine => H+ + NADH + Urate | cytosol | 1.17.1.4 | WP_027008167.1 or WP_035126097.1 or WP_035127852.1 or WP_081691148.1 | -
Xanthine phosphoribosyltransferase | 5-Phospho-alpha-D-ribose 1-diphosphate + Xanthine => Diphosphate + Xanthosine 5'-phosphate | cytosol | 2.4.2.8 | WP_027005227.1 | -
5'-nucleotidase (XMP) | H2O + Xanthosine 5'-phosphate => Phosphate + Xanthosine | cytosol | 3.1.3.5 | WP_051223811.1 | -
Guanine phosphoribosyltransferase | Guanine + 5-Phospho-alpha-D-ribose 1-diphosphate => GMP + Diphosphate | cytosol | 2.4.2.8 | WP_027005227.1 or WP_027005837.1 or WP_027007316.1 | -
Guanylate kinase (GMP:ATP) | ATP + GMP <=> ADP + GDP | cytosol | 2.7.4.8 | WP_027007496.1 or WP_027008361.1 | -
5'-nucleotidase (GMP) | GMP + H2O => Guanosine + Phosphate | cytosol | 3.1.3.5 | WP_051223811.1 | -
Purine-nucleoside phosphorylase (Guanosine) | Guanosine + Phosphate <=> Guanine + Alpha-D-Ribose 1-phosphate | cytosol | 2.4.2.15 | WP_027006328.1 | -
Pyrimidine-nucleoside phosphorylase (uracil) | Phosphate + Uridine <=> Alpha-D-Ribose 1-phosphate + Uracil | cytosol | 2.4.2.3 | WP_081690619.1 | -
Dihydrouracil dehydrogenase (NAD) | 5,6-dihydrouracil + NAD+ <=> H+ + NADH + Uracil | cytosol | 1.3.1.1 | - | -
Pyrimidine oxygenase | H+ + NADH + O2 + Uracil => NAD+ + Ureidoacrylate peracid | cytosol | - | (WP_027007516.1 and WP_027007729.1) or (WP_027007729.1 and WP_027008008.1) | -
Peroxyureidoacrylate hydrolase | H2O + Ureidoacrylate peracid => Carbamate + H+ + Peroxyaminoacrylate | cytosol | 3.5.1.110 | WP_027005536.1 or WP_081690762.1 | -
Carbamate deaminase | Carbamate + 2 H+ => CO2 + Ammonium | cytosol | 4.2.1.104 | none (spontaneous) | -
Peroxyaminoacrylate reductase | NADH + Peroxyaminoacrylate => 3-Aminoacrylate + H2O + NAD+ | cytosol | - | WP_027008171.1 | -
3-aminoacrylate hydrolase | 3-Aminoacrylate + H+ + H2O => Malonate semialdehyde + Ammonium | cytosol | 3.5.1.- | WP_027006563.1 | -
Uracil phosphoribosyltransferase | 5-Phospho-alpha-D-ribose 1-diphosphate + Uracil => Diphosphate + UMP | cytosol | 2.4.2.9 | WP_027006326.1 or WP_027007502.1 | -
5'-nucleotidase (UMP) | H2O + UMP => Phosphate + Uridine | cytosol | 3.1.3.5 | WP_051222915.1 or WP_051223811.1 or WP_081690515.1 | -
Uridine kinase  ATPUridine | ATP + Uridine => ADP + H+ + UMP | cytosol | 2.7.1.48 | WP_027006155.1 or WP_051223714.1 | -
UMP kinase | ATP + UMP <=> ADP + UDP | cytosol | 2.7.4.4 | WP_027007091.1 or WP_027007290.1 | -
Uridine kinase (GTP:Uridine) | GTP + Uridine => GDP + H+ + UMP | cytosol | 2.7.1.48 | WP_027006155.1 or WP_051223714.1 | -
Adenine phosphoribosyltransferase | Adenine + 5-Phospho-alpha-D-ribose 1-diphosphate => AMP + Diphosphate | cytosol | 2.4.2.8 | WP_027007316.1 | -
Cytosine deaminase | Cytosine + H+ + H2O => Ammonium + Uracil | cytosol | 3.5.4.1 | WP_027007770.1 or WP_035129976.1 | -
Cytidylate kinase (CMP) | ATP + CMP <=> ADP + CDP | cytosol | 2.7.4.25 | WP_027007091.1 | -
Nucleoside-diphosphate kinase (ATP:CDP) | ATP + CDP <=> ADP + CTP | cytosol | 2.7.4.6 | WP_027008377.1 or WP_081690589.1 | -
Nucleoside triphosphate pyrophosphorylase (ctp) | CTP + H2O => CMP + H+ + Diphosphate | cytosol | 3.6.1.8 | WP_035128500.1 or WP_051223538.1 | -
Pyruvate kinase(4) | CDP + H+ + Phosphoenolpyruvate => CTP + Pyruvate | cytosol | 2.7.1.40 | WP_027004598.1 | -
Ribonucleoside-diphosphate reductase (CDP) | CDP + Reduced thioredoxin => DCDP + H2O + Oxidized thioredoxin | cytosol | 1.17.4.1 | WP_027005133.1 or WP_027005411.1 or WP_027006194.1 | -
Cytidylate kinase (dCMP) | ATP + DCMP <=> ADP + DCDP | cytosol | 2.7.4.25 | WP_027007091.1 | -
Nucleoside-diphosphate kinase (ATP:dCDP) | ATP + DCDP <=> ADP + DCTP | cytosol | 2.7.4.6 | WP_027008377.1 or WP_081690589.1 | -
Nucleoside triphosphate pyrophosphorylase (dctp) | DCTP + H2O => DCMP + H+ + Diphosphate | cytosol | 3.6.1.65 | WP_035128500.1 or WP_051223538.1 | -
5'-nucleotidase (dCMP) | DCMP + H2O => Deoxycytidine + Phosphate | cytosol | 3.1.3.89 | WP_051223811.1 | -
Deoxycytidine deaminase | Deoxycytidine + H+ + H2O => Deoxyuridine + Ammonium | cytosol | 3.5.4.5 | WP_081690770.1 | -
Diguanylate cyclase | 2 GTP => 2 Diphosphate + Cyclic diguanosine monophosphate | cytosol | - | WP_027004996.1 or WP_027007802.1 or WP_051221859.1 or WP_051221909.1 or WP_051221929.1 or WP_051222674.1 or WP_051222968.1 or WP_051223518.1 or WP_051223662.1 or WP_081690410.1 or WP_081690586.1 or WP_081690610.1 or WP_081690650.1 or WP_081690789.1 or WP_081690820.1 or WP_081690853.1 or WP_081690905.1 or WP_081691045.1 | -
GTP diphosphohydrolase | GTP + 2 H2O => GMP + 2 H+ + 2 Phosphate | cytosol | 3.6.1.5 | WP_051223403.1 | -
GTP amine hydrolysis (spontaneous) | GTP + H+ + H2O => Ammonium + XTP | cytosol | - | none (spontaneous) | -
Nucleoside triphosphate pyrophosphorylase (xtp) | H2O + XTP => H+ + Diphosphate + Xanthosine 5'-phosphate | cytosol | 3.6.1.66 | WP_027006030.1 | -
Linear diguanylate phosphodiesterase | H2O + 5-Phosphoguanylyl(3->5)guanosine => 2 GMP + H+ | cytosol | - | - | -
Nucleoside-diphosphate kinase (ATP:GDP) | ATP + GDP <=> ADP + GTP | cytosol | 2.7.4.6 | WP_027008377.1 or WP_081690589.1 | -
Nucleoside-diphosphate kinase (ATP:UDP) | ATP + UDP <=> ADP + UTP | cytosol | 2.7.4.6 | WP_027008377.1 or WP_081690589.1 | -
Nucleoside triphosphate pyrophosphorylase (utp) | H2O + UTP => H+ + Diphosphate + UMP | cytosol | 3.6.1.8 | WP_051223538.1 | -
Nicotinate-nucleotide adenylyltransferase | ATP + H+ + Nicotinate D-ribonucleotide <=> Deamino-NAD+ + Diphosphate | cytosol | 2.7.7.18 | WP_027008356.1 | -
5'-nucleotidase (CMP) | CMP + H2O => Cytidine + Phosphate | cytosol | 3.1.3.91 | WP_051223811.1 | -
Cytidine deaminase | Cytidine + H+ + H2O => Ammonium + Uridine | cytosol | 3.5.4.5 | WP_081690770.1 | -
ATP:cytidine 5'-phosphotransferase | ATP + Cytidine => ADP + CMP + H+ | cytosol | 2.7.1.48 | WP_027006155.1 | -
Cytidine kinase (GTP) | Cytidine + GTP => CMP + GDP + H+ | cytosol | 2.7.1.48 | WP_027006155.1 or WP_051223714.1 | -
5'-nucleotidase (AMP) | AMP + H2O => Adenosine + Phosphate | cytosol | 3.1.3.5 | WP_051223811.1 | -
Adenosine deaminase | Adenosine + H+ + H2O => Inosine + Ammonium | cytosol | 3.5.4.4 | WP_035127591.1 | -
Adenosine kinase | Adenosine + ATP => ADP + AMP + H+ | cytosol | 2.7.1.74 | WP_027007657.1 or WP_081690589.1 | -
Nucleoside triphosphate pyrophosphorylase (gtp) | GTP + H2O => GMP + H+ + Diphosphate | cytosol | 3.6.1.8 | WP_051223538.1 | -
Nucleoside triphosphate pyrophosphorylase (atp) | ATP + H2O => AMP + H+ + Diphosphate | cytosol | 3.6.1.8 | WP_051223538.1 | -
Pyruvate kinase(2) | H+ + Phosphoenolpyruvate + UDP => Pyruvate + UTP | cytosol | 2.7.1.40 | WP_027004598.1 | -
Pyruvate kinase(3) | GDP + H+ + Phosphoenolpyruvate => GTP + Pyruvate | cytosol | 2.7.1.40 | WP_027004598.1 | -
Ribonucleoside-diphosphate reductase (ADP) | ADP + Reduced thioredoxin => DADP + H2O + Oxidized thioredoxin | cytosol | 1.17.4.1 | WP_027005133.1 or WP_027005411.1 or WP_027006194.1 | -
Deoxyadenylate kinase | ATP + DAMP <=> ADP + DADP | cytosol | 2.7.4.3 | WP_027006046.1 or WP_081690589.1 | -
Nucleoside-diphosphate kinase (ATP:dADP) | ATP + DADP <=> ADP + DATP | cytosol | 2.7.4.6 | WP_027008377.1 or WP_081690589.1 | -
DATP amine hydrolysis (spontaneous) | DATP + H+ + H2O => DITP + Ammonium | cytosol | - | none (spontaneous) | -
Nucleoside triphosphate pyrophosphorylase (ditp) | DITP + H2O => DIMP + H+ + Diphosphate | cytosol | 3.6.1.66 | WP_027006030.1 or WP_051223538.1 | -
5'-nucleotidase (dIMP) | DIMP + H2O => Deoxyinosine + Phosphate | cytosol | - | WP_051223811.1 | -
Nucleoside triphosphate pyrophosphorylase (datp) | DATP + H2O => DAMP + H+ + Diphosphate | cytosol | 3.6.1.19 | WP_051223538.1 | -
5'-nucleotidase (dAMP) | DAMP + H2O => Deoxyadenosine + Phosphate | cytosol | 3.1.3.89 | WP_051223811.1 | -
Deoxyadenosine deaminase | Deoxyadenosine + H+ + H2O => Deoxyinosine + Ammonium | cytosol | 3.5.4.4 | WP_035127591.1 | -
Ribonucleoside-diphosphate reductase (GDP) | GDP + Reduced thioredoxin => DGDP + H2O + Oxidized thioredoxin | cytosol | 1.17.4.1 | WP_027005133.1 or WP_027005411.1 or WP_027006194.1 | -
Deoxyguanylate kinase (dGMP:ATP) | ATP + DGMP <=> ADP + DGDP | cytosol | 2.7.4.8 | WP_027007496.1 or WP_027008361.1 | -
Nucleoside-diphosphate kinase (ATP:dGDP) | ATP + DGDP <=> ADP + DGTP | cytosol | 2.7.4.6 | WP_027008377.1 or WP_081690589.1 | -
Nucleoside triphosphate pyrophosphorylase (dgtp) | DGTP + H2O => DGMP + H+ + Diphosphate | cytosol | 3.6.1.19 | WP_051223538.1 | -
5'-nucleotidase (dGMP) | DGMP + H2O => Deoxyguanosine + Phosphate | cytosol | 3.1.3.89 | WP_051223811.1 | -
Nucleoside triphosphate tripolyhydrolase | DGTP + H2O => Deoxyguanosine + Inorganic triphosphate | cytosol | 3.1.5.1 | WP_035129104.1 | -
Ribonucleoside-diphosphate reductase (UDP) | Reduced thioredoxin + UDP => DUDP + H2O + Oxidized thioredoxin | cytosol | 1.17.4.1 | WP_027005133.1 or WP_027005411.1 or WP_027006194.1 | -
Nucleoside-diphosphate kinase (ATP:dUDP) | ATP + DUDP <=> ADP + DUTP | cytosol | 2.7.4.6 | WP_027008377.1 or WP_081690589.1 | -
DUTP diphosphatase | DUTP + H2O => DUMP + H+ + Diphosphate | cytosol | 3.6.1.23 | WP_051223229.1 or WP_051223538.1 | -
5'-nucleotidase (dUMP) | DUMP + H2O => Deoxyuridine + Phosphate | cytosol | 3.1.3.89 | WP_051222915.1 or WP_051223811.1 or WP_081690515.1 | -
Thymidylate synthase | DUMP + 5,10-Methylenetetrahydrofolate => 7,8-Dihydrofolate + DTMP | cytosol | 2.1.1.45 | WP_027007714.1 or WP_035128695.1 | -
DTMP kinase | ATP + DTMP <=> ADP + DTDP | cytosol | 2.7.4.9 | WP_081690534.1 | -
Nucleoside-diphosphate kinase (ATP:dTDP) | ATP + DTDP <=> ADP + DTTP | cytosol | 2.7.4.6 | WP_027008377.1 or WP_081690589.1 | -
Nucleoside triphosphate pyrophosphorylase (dttp) | DTTP + H2O => DTMP + H+ + Diphosphate | cytosol | 3.6.1.19 | WP_051223538.1 | -
5'-nucleotidase (dTMP) | DTMP + H2O => Phosphate + Thymidine | cytosol | 3.1.3.89 | WP_051222915.1 or WP_051223811.1 or WP_081690515.1 | -
Uridylate kinase (dUMP) | ATP + DUMP <=> ADP + DUDP | cytosol | 2.7.4.9 | WP_027007091.1 or WP_027007290.1 or WP_081690534.1 | -
Ribonucleoside-triphosphate reductase (ATP) (flavodoxin) | ATP + Flavodoxin (reduced) - obsolete => DATP + H2O + Flavodoxin (oxidized) - obsolete | cytosol | - | - | -

Genes: WP_027006563.1, WP_035127591.1, WP_027005251.1, WP_027005564.1, WP_081690589.1, WP_027007314.1, WP_027007834.1, WP_051223185.1, WP_081690985.1, WP_027007657.1, WP_027007316.1, WP_035125911.1, WP_051222111.1, WP_027007770.1, WP_035129976.1, WP_081690770.1, WP_027006155.1, WP_051223714.1, WP_027007091.1, WP_027006046.1, WP_027007496.1, WP_027008361.1, WP_027004996.1, WP_027007802.1, WP_051221859.1, WP_051221909.1, WP_051221929.1, WP_051222674.1, WP_051222968.1, WP_051223518.1, WP_051223662.1, WP_081690410.1, WP_081690586.1, WP_081690610.1, WP_081690650.1, WP_081690789.1, WP_081690820.1, WP_081690853.1, WP_081690905.1, WP_081691045.1, WP_081690534.1, WP_027006329.1, WP_051223229.1, WP_051223538.1, WP_051223403.1, WP_027006761.1, WP_027005227.1, WP_027005837.1, WP_027008167.1, WP_035127852.1, WP_081691148.1, WP_027008377.1, WP_027008356.1, WP_051222915.1, WP_051223811.1, WP_081690515.1, WP_027006030.1, WP_035128500.1, WP_035129104.1, WP_051222727.1, WP_027008171.1, WP_027006328.1, WP_027004598.1, WP_081690619.1, WP_027007516.1, WP_027007729.1, WP_027008008.1, WP_027005133.1, WP_027005411.1, WP_027006194.1, WP_027007714.1, WP_035128695.1, WP_027007290.1, WP_027006326.1, WP_027007502.1, WP_027005536.1, WP_081690762.1, WP_035126097.1

Subsystem: Nucleotide Salvage Pathway